AGORA2 Burkholderia cenocepacia H111: Fatty acid synthesis (part 1 of 2)
Organism: Burkholderia cenocepacia H111
122 reactions and 75 genes.

reaction | equation | compartment | EC | gene rule | PMID
ACOAD2fi: acyl-CoA dehydrogeanse (hexanoyl-CoA), irreversible | FAD + Hexanoyl-CoA (n-C6:0CoA) → FADH2 + trans-Hex-2-enoyl-CoA | cytosol | - | I35_RS23965 or WP_006483124.1 | -
ECOAH12: 3-hydroxyacyl-CoA dehydratase (3-hydroxyisobutyryl-CoA) | 2-Methylprop-2-enoyl-CoA + H2O → (S)-3-Hydroxyisobutyryl-CoA | cytosol | 4.2.1.17 | I35_RS26810 or (WP_006495157.1 or I35_RS09480 or WL90_RS02450 [WP_006491102.1] or I35_RS04015 or WP_006498840.1 or WP_006497385.1 or WP_043204660.1 or I35_RS14890 or I35_RS14745 or I35_RS07305 or WL90_RS23965 [WP_006488766.1] or WP_006495425.1 or I35_RS21725 or I35_RS13930 or WP_006494773.1 or WP_006495098.1 or WL90_RS11775 [WP_006484890.1] or WP_043206093.1 or WL90_RS29005 [WP_006481536.1] or I35_RS13940) | -
ECOAH9: 2-Methylprop-2-enoyl-CoA (2-Methylbut-2-enoyl-CoA) | 2-methylcrotonoyl-CoA(4-) + H2O ⇌ (2S,3S)-3-hydroxy-2-methylbutanoyl-CoA(4-) | cytosol | 4.2.1.17 | (WP_006494773.1 or I35_RS21725 or I35_RS13930 or WP_006495425.1 or WP_006495098.1 or WL90_RS29005 [WP_006481536.1] or WP_043206093.1 or WL90_RS11775 [WP_006484890.1] or I35_RS13940 or I35_RS04015 or WP_006498840.1 or WL90_RS02450 [WP_006491102.1] or I35_RS09480 or WP_006495157.1 or WP_043204660.1 or WP_006497385.1 or I35_RS14890 or WL90_RS23965 [WP_006488766.1] or I35_RS07305 or I35_RS14745) or I35_RS26810 | -
HACD9: 3-hydroxyacyl-CoA dehydrogenase (2-Methylacetoacetyl-CoA) | (2S,3S)-3-hydroxy-2-methylbutanoyl-CoA(4-) + NAD+ ⇌ 2-methylacetoacetyl-CoA(4-) + H+ + NADH | cytosol | 1.1.1.35 | (I35_RS26810 and (I35_RS13940 or WP_006494699.1 or WP_006497634.1 or I35_RS14745 or WP_043206209.1 or I35_RS05695 or WL90_RS09940 [WP_006483901.1] or WP_006498956.1 or I35_RS27315 or I35_RS09480 or WL90_RS14210 [WP_006497386.1] or I35_RS34285)) or WL90_RS20705 [WP_006483642.1] or (I35_RS27315 or I35_RS09480 or WL90_RS09940 [WP_006483901.1] or I35_RS05695 or WP_006498956.1 or I35_RS34285 or WL90_RS14210 [WP_006497386.1] or WP_006497634.1 or WP_006494699.1 or WP_043206209.1 or I35_RS14745 or I35_RS13940) | -
FACOAL140i: Fatty-Acid- Coenzyme A Ligase (Tetradecanoate) | ATP + CoA + tetradecanoate (n-C14:0) → AMP + Diphosphate + Tetradecanoyl-CoA (n-C14:0CoA) | cytosol | 6.2.1.3 | I35_RS13160 or WP_006496360.1 or I35_RS33885 or I35_RS17010 or WP_006497320.1 or I35_RS07155 or I35_RS20180 or I35_RS02090 or I35_RS31140 or I35_RS00195 or I35_RS27010 or WP_006498932.1 or WL90_RS02490 [WP_006493337.1] or I35_RS17540 or I35_RS23950 or WP_043204581.1 or WP_006495321.1 or I35_RS26215 or WP_006498529.1 or I35_RS31200 or I35_RS00240 or I35_RS26530 | -
ACOAD6f: acyl-CoA dehydrogenase (tetradecanoyl-CoA) | FAD + Tetradecanoyl-CoA (n-C14:0CoA) ⇌ FADH2 + trans-Tetradec-2-enoyl-CoA | cytosol | 1.3.3.6, 1.3.8.7, 1.3.8.8 | I35_RS23965 or WP_006483124.1 | -
ACOAD6rev: acyl-CoA dehydrogenase (tetradecanoyl-CoA), reversed | H+ + NADH + trans-Tetradec-2-enoyl-CoA → NAD+ + Tetradecanoyl-CoA (n-C14:0CoA) | cytosol | 1.3.8.7, 1.3.8.8 | I35_RS28065 or I35_RS31830 or I35_RS22440 | -
ECOAH6: 3-hydroxyacyl-CoA dehydratase (3-hydroxytetradecanoyl-CoA) | (S)-3-Hydroxytetradecanoyl-CoA ⇌ H2O + trans-Tetradec-2-enoyl-CoA | cytosol | 4.2.1.17 | I35_RS14890 or WL90_RS23965 [WP_006488766.1] or I35_RS07305 or I35_RS14745 or WP_006498840.1 or I35_RS04015 or WL90_RS02450 [WP_006491102.1] or WP_006495157.1 or I35_RS09480 or WP_006497385.1 or WP_043204660.1 or WP_043206093.1 or WL90_RS29005 [WP_006481536.1] or WL90_RS11775 [WP_006484890.1] or I35_RS13940 or WP_006494773.1 or I35_RS13930 or I35_RS21725 or WP_006495425.1 or WP_006495098.1 | -
FACOAL160i: C160 Fatty Acid Activation | ATP + CoA + Hexadecanoate (n-C16:0) → AMP + Palmitoyl-CoA (n-C16:0CoA) + Diphosphate | cytosol | 6.2.1.3 | I35_RS27010 or WP_006498932.1 or WL90_RS02490 [WP_006493337.1] or I35_RS23950 or I35_RS17540 or I35_RS02090 or I35_RS31140 or I35_RS00195 or I35_RS17010 or WP_006497320.1 or I35_RS07155 or I35_RS20180 or I35_RS13160 or WP_006496360.1 or I35_RS33885 or I35_RS00240 or I35_RS26530 or WP_006498529.1 or I35_RS31200 or WP_006495321.1 or I35_RS26215 or WP_043204581.1 | -
ACOAD7f: acyl-CoA dehydrogenase (hexadecanoyl-CoA) | FAD + Palmitoyl-CoA (n-C16:0CoA) ⇌ FADH2 + trans-Hexadec-2-enoyl-CoA | cytosol | 1.3.3.6, 1.3.8.7, 1.3.8.8 | WP_006483124.1 or I35_RS23965 | -
ACOAD7i: acyl-CoA dehydrogenase (hexadecanoyl-CoA), irreversible | H+ + trans-Hexadec-2-enoyl-CoA + NADH → NAD+ + Palmitoyl-CoA (n-C16:0CoA) | cytosol | 1.3.8.7, 1.3.8.8 | I35_RS28065 or I35_RS31830 or I35_RS22440 | -
ECOAH7: 3-hydroxyacyl-CoA dehydratase (3-hydroxyhexadecanoyl-CoA) | (S)-3-Hydroxyhexadecanoyl-CoA ⇌ H2O + trans-Hexadec-2-enoyl-CoA | cytosol | 4.2.1.17 | WP_006495098.1 or WP_006494773.1 or I35_RS13930 or I35_RS21725 or WP_006495425.1 or I35_RS13940 or WP_043206093.1 or WL90_RS29005 [WP_006481536.1] or WL90_RS11775 [WP_006484890.1] or WP_006497385.1 or WP_043204660.1 or WP_006498840.1 or I35_RS04015 or WL90_RS02450 [WP_006491102.1] or WP_006495157.1 or I35_RS09480 or I35_RS07305 or WL90_RS23965 [WP_006488766.1] or I35_RS14745 or I35_RS14890 | -
FACOAL161: Fatty-Acid- Coenzyme A Ligase (Hexadecenoate) | ATP + CoA + Hexadecenoate (n-C16:1) ⇌ AMP + Hexadecenoyl-CoA (n-C16:1CoA) + Diphosphate | cytosol | - | I35_RS31140 or I35_RS02090 or I35_RS00195 or WP_006498932.1 or I35_RS27010 or WL90_RS02490 [WP_006493337.1] or I35_RS23950 or I35_RS17540 or I35_RS13160 or WP_006496360.1 or I35_RS33885 or I35_RS17010 or WP_006497320.1 or I35_RS07155 or I35_RS20180 or WP_006498529.1 or I35_RS31200 or I35_RS00240 or I35_RS26530 or WP_043204581.1 or WP_006495321.1 or I35_RS26215 | -
FACOAL180i: C180 Fatty Acid Activation | ATP + CoA + octadecanoate (n-C18:0) → AMP + Diphosphate + Stearoyl-CoA (n-C18:0CoA) | cytosol | 6.2.1.3 | WL90_RS02490 [WP_006493337.1] or I35_RS23950 or I35_RS17540 or WP_006498932.1 or I35_RS27010 or I35_RS00195 or I35_RS31140 or I35_RS02090 or I35_RS07155 or I35_RS20180 or I35_RS17010 or WP_006497320.1 or I35_RS33885 or WP_006496360.1 or I35_RS13160 or I35_RS00240 or I35_RS26530 or I35_RS31200 or WP_006498529.1 or I35_RS26215 or WP_006495321.1 or WP_043204581.1 | -
FACOAL181i: C181 Fatty Acid Activation | ATP + CoA + octadecenoate (n-C18:1) → AMP + Octadecenoyl-CoA (n-C18:1CoA) + Diphosphate | cytosol | 6.2.1.3 | I35_RS33885 or WP_006496360.1 or I35_RS13160 or I35_RS20180 or I35_RS07155 or WP_006497320.1 or I35_RS17010 or I35_RS00195 or I35_RS31140 or I35_RS02090 or I35_RS17540 or I35_RS23950 or WL90_RS02490 [WP_006493337.1] or WP_006498932.1 or I35_RS27010 or WP_043204581.1 or I35_RS26215 or WP_006495321.1 or I35_RS31200 or WP_006498529.1 or I35_RS26530 or I35_RS00240 | -
FACOALAI15: fatty-acid--CoA ligase (ANTEISO15) | ATP + CoA + Fatty acid (Anteiso-C15:0) ⇌ fa4coa,Anteiso-C15:0 CoA Anteisopentadecanoyl-CoA + AMP + Diphosphate | cytosol | 6.2.1.3 | WP_006495321.1 or I35_RS26215 or WP_043204581.1 or I35_RS26530 or I35_RS00240 or WP_006498529.1 or I35_RS31200 or WP_006497320.1 or I35_RS17010 or I35_RS20180 or I35_RS07155 or I35_RS13160 or I35_RS33885 or WP_006496360.1 or WP_006498932.1 or I35_RS27010 or I35_RS23950 or I35_RS17540 or WL90_RS02490 [WP_006493337.1] or I35_RS31140 or I35_RS02090 or I35_RS00195 | -
FACOALAI17: fatty-acid--CoA ligase (ANTEISO17) | ATP + CoA + Fatty acid (Anteiso-C17:0) ⇌ fa12coa,Anteiso-C17:0 CoA Anteisoheptadecanoyl-CoA + AMP + Diphosphate | cytosol | 6.2.1.3 | I35_RS33885 or WP_006496360.1 or I35_RS13160 or I35_RS20180 or I35_RS07155 or WP_006497320.1 or I35_RS17010 or I35_RS00195 or I35_RS02090 or I35_RS31140 or I35_RS23950 or I35_RS17540 or WL90_RS02490 [WP_006493337.1] or WP_006498932.1 or I35_RS27010 or WP_043204581.1 or I35_RS26215 or WP_006495321.1 or I35_RS31200 or WP_006498529.1 or I35_RS26530 or I35_RS00240 | -
FACOALI14: fatty-acid--CoA ligase (ISO14) | ATP + CoA + Fatty acid (Iso-C14:0) ⇌ AMP + fa1coa,Iso-C14:0 CoA Isotetradecanoyl-CoA + Diphosphate | cytosol | 6.2.1.3 | I35_RS00240 or I35_RS26530 or I35_RS31200 or WP_006498529.1 or I35_RS26215 or WP_006495321.1 or WP_043204581.1 or WL90_RS02490 [WP_006493337.1] or I35_RS23950 or I35_RS17540 or WP_006498932.1 or I35_RS27010 or I35_RS00195 or I35_RS31140 or I35_RS02090 or I35_RS07155 or I35_RS20180 or I35_RS17010 or WP_006497320.1 or WP_006496360.1 or I35_RS33885 or I35_RS13160 | -
FACOALI15: fatty-acid--CoA ligase (ISO15) | ATP + CoA + Fatty acid (Iso-C15:0) ⇌ AMP + fa3coa,Iso-C15:0 CoA Isopentadecanoyl-CoA + Diphosphate | cytosol | 6.2.1.3 | I35_RS07155 or I35_RS20180 or I35_RS17010 or WP_006497320.1 or WP_006496360.1 or I35_RS33885 or I35_RS13160 or WL90_RS02490 [WP_006493337.1] or I35_RS17540 or I35_RS23950 or I35_RS27010 or WP_006498932.1 or I35_RS00195 or I35_RS31140 or I35_RS02090 or I35_RS26215 or WP_006495321.1 or WP_043204581.1 or I35_RS00240 or I35_RS26530 or I35_RS31200 or WP_006498529.1 | -
FACOALI16: fatty-acid--CoA ligase (ISO16) | ATP + CoA + Fatty acid (iso-C16:0) ⇌ AMP + fa6coa,Iso-C16:0 CoA Isohexadecanoyl-CoA + Diphosphate | cytosol | 6.2.1.3 | I35_RS13160 or I35_RS33885 or WP_006496360.1 or I35_RS17010 or WP_006497320.1 or I35_RS07155 or I35_RS20180 or I35_RS02090 or I35_RS31140 or I35_RS00195 or I35_RS27010 or WP_006498932.1 or WL90_RS02490 [WP_006493337.1] or I35_RS23950 or I35_RS17540 or WP_043204581.1 or WP_006495321.1 or I35_RS26215 or WP_006498529.1 or I35_RS31200 or I35_RS00240 or I35_RS26530 | -
FACOALI17: fatty-acid--CoA ligase (ISO17) | ATP + CoA + Fatty acid (Iso-C17:0) ⇌ AMP + fa11coa, Iso-C17:0 CoA Isoheptadecanoyl-CoA + Diphosphate | cytosol | 6.2.1.3 | I35_RS27010 or WP_006498932.1 or I35_RS23950 or I35_RS17540 or WL90_RS02490 [WP_006493337.1] or I35_RS02090 or I35_RS31140 or I35_RS00195 or WP_006497320.1 or I35_RS17010 or I35_RS20180 or I35_RS07155 or I35_RS13160 or I35_RS33885 or WP_006496360.1 or I35_RS26530 or I35_RS00240 or WP_006498529.1 or I35_RS31200 or WP_006495321.1 or I35_RS26215 or WP_043204581.1 | -
HACD1: 3-hydroxyacyl-CoA dehydrogenase (acetoacetyl-CoA) | Acetoacetyl-CoA + H+ + NADH ⇌ (S)-3-hydroxybutanoyl-CoA(4-) + NAD+ | cytosol | 1.1.1.35 | ((I35_RS13940 or WP_043206209.1 or I35_RS14745 or WP_006497634.1 or WP_006494699.1 or I35_RS34285 or WL90_RS14210 [WP_006497386.1] or WP_006498956.1 or WL90_RS09940 [WP_006483901.1] or I35_RS05695 or I35_RS09480 or I35_RS27315) and I35_RS26810) or (WL90_RS09940 [WP_006483901.1] or I35_RS05695 or WP_006498956.1 or I35_RS27315 or I35_RS09480 or I35_RS34285 or WL90_RS14210 [WP_006497386.1] or I35_RS13940 or WP_006497634.1 or WP_006494699.1 or WP_043206209.1 or I35_RS14745) | -
ECOAH1: 3-hydroxyacyl-CoA dehydratase (3-hydroxybutanoyl-CoA) | (S)-3-hydroxybutanoyl-CoA(4-) ⇌ crotonoyl-CoA(4-) + H2O | cytosol | 4.2.1.17 | WP_006495098.1 or WP_006495425.1 or I35_RS21725 or I35_RS13930 or WP_006494773.1 or I35_RS13940 or WL90_RS11775 [WP_006484890.1] or WL90_RS29005 [WP_006481536.1] or WP_043206093.1 or WP_043204660.1 or WP_006497385.1 or I35_RS09480 or WP_006495157.1 or WL90_RS02450 [WP_006491102.1] or WP_006498840.1 or I35_RS04015 or I35_RS14745 or WL90_RS23965 [WP_006488766.1] or I35_RS07305 or I35_RS14890 | -
HACD2: 3-hydroxyacyl-CoA dehydrogenase (3-oxohexanoyl-CoA) | 3-Oxohexanoyl-CoA + H+ + NADH ⇌ (S)-3-Hydroxyhexanoyl-CoA + NAD+ | cytosol | 1.1.1.35 | (I35_RS26810 and (WP_006494699.1 or WP_006497634.1 or WP_043206209.1 or I35_RS14745 or I35_RS13940 or I35_RS27315 or I35_RS09480 or I35_RS05695 or WL90_RS09940 [WP_006483901.1] or WP_006498956.1 or WL90_RS14210 [WP_006497386.1] or I35_RS34285)) or (I35_RS13940 or WP_006497634.1 or WP_006494699.1 or I35_RS14745 or WP_043206209.1 or WL90_RS14210 [WP_006497386.1] or I35_RS34285 or WL90_RS09940 [WP_006483901.1] or I35_RS05695 or WP_006498956.1 or I35_RS27315 or I35_RS09480) | -
HACD3: 3-hydroxyacyl-CoA dehydrogenase (3-oxooctanoyl-CoA) | 3-Oxooctanoyl-CoA + H+ + NADH ⇌ (S)-3-Hydroxyoctanoyl-CoA + NAD+ | cytosol | 1.1.1.35 | (I35_RS26810 and (I35_RS13940 or WP_006497634.1 or WP_006494699.1 or I35_RS14745 or WP_043206209.1 or I35_RS05695 or WL90_RS09940 [WP_006483901.1] or WP_006498956.1 or I35_RS27315 or I35_RS09480 or WL90_RS14210 [WP_006497386.1] or I35_RS34285)) or (I35_RS34285 or WL90_RS14210 [WP_006497386.1] or I35_RS27315 or I35_RS09480 or WL90_RS09940 [WP_006483901.1] or I35_RS05695 or WP_006498956.1 or WP_006494699.1 or WP_006497634.1 or I35_RS14745 or WP_043206209.1 or I35_RS13940) | -
ECOAH3: 3-hydroxyacyl-CoA dehydratase (3-hydroxyoctanoyl-CoA) | (S)-3-Hydroxyoctanoyl-CoA ⇌ H2O + trans-Oct-2-enoyl-CoA | cytosol | 4.2.1.17 | WP_006495098.1 or WP_006494773.1 or I35_RS13930 or I35_RS21725 or WP_006495425.1 or I35_RS13940 or WL90_RS29005 [WP_006481536.1] or WP_043206093.1 or WL90_RS11775 [WP_006484890.1] or WP_043204660.1 or WP_006497385.1 or I35_RS04015 or WP_006498840.1 or WL90_RS02450 [WP_006491102.1] or WP_006495157.1 or I35_RS09480 or I35_RS07305 or WL90_RS23965 [WP_006488766.1] or I35_RS14745 or I35_RS14890 | -
ACOAD3f: acyl-CoA dehydrogenase (octanoyl-CoA) | FAD + Octanoyl-CoA (n-C8:0CoA) ⇌ FADH2 + trans-Oct-2-enoyl-CoA | cytosol | 1.3.3.6, 1.3.8.7, 1.3.8.8 | WP_006483124.1 or I35_RS23965 | -
ACOAD3rev: acyl-CoA dehydrogenase (octanoyl-CoA), reversed | H+ + NADH + trans-Oct-2-enoyl-CoA → NAD+ + Octanoyl-CoA (n-C8:0CoA) | cytosol | 1.3.8.7, 1.3.8.8 | I35_RS22440 or I35_RS31830 or I35_RS28065 | -
HACD4: 3-hydroxyacyl-CoA dehydrogenase (3-oxodecanoyl-CoA) | 3-Oxodecanoyl-CoA + H+ + NADH ⇌ (S)-3-Hydroxydecanoyl-CoA + NAD+ | cytosol | 1.1.1.35 | ((WL90_RS14210 [WP_006497386.1] or I35_RS34285 or I35_RS09480 or I35_RS27315 or WP_006498956.1 or WL90_RS09940 [WP_006483901.1] or I35_RS05695 or I35_RS14745 or WP_043206209.1 or WP_006497634.1 or WP_006494699.1 or I35_RS13940) and I35_RS26810) or (WL90_RS09940 [WP_006483901.1] or I35_RS05695 or WP_006498956.1 or I35_RS27315 or I35_RS09480 or WL90_RS14210 [WP_006497386.1] or I35_RS34285 or I35_RS13940 or WP_006494699.1 or WP_006497634.1 or I35_RS14745 or WP_043206209.1) | -
ECOAH4: 3-hydroxyacyl-CoA dehydratase (3-hydroxydecanoyl-CoA) | (S)-3-Hydroxydecanoyl-CoA ⇌ trans-Dec-2-enoyl-CoA + H2O | cytosol | 4.2.1.17 | I35_RS09480 or WP_006495157.1 or WL90_RS02450 [WP_006491102.1] or I35_RS04015 or WP_006498840.1 or WP_006497385.1 or WP_043204660.1 or I35_RS14890 or I35_RS14745 or WL90_RS23965 [WP_006488766.1] or I35_RS07305 or WP_006495425.1 or I35_RS21725 or I35_RS13930 or WP_006494773.1 or WP_006495098.1 or WL90_RS11775 [WP_006484890.1] or WP_043206093.1 or WL90_RS29005 [WP_006481536.1] or I35_RS13940 | -
ACOAD4f: acyl-CoA dehydrogenase (decanoyl-CoA) | Decanoyl-CoA (n-C10:0CoA) + FAD ⇌ trans-Dec-2-enoyl-CoA + FADH2 | cytosol | 1.3.99.3 | I35_RS23965 or WP_006483124.1 | -
ACOAD4rev: acyl-CoA dehydrogenase (decanoyl-CoA), reversed | trans-Dec-2-enoyl-CoA + H+ + NADH → Decanoyl-CoA (n-C10:0CoA) + NAD+ | cytosol | 1.3.8.7, 1.3.8.8 | I35_RS31830 or I35_RS28065 or I35_RS22440 | -
HACD5: 3-hydroxyacyl-CoA dehydrogenase (3-oxododecanoyl-CoA) | 3-Oxododecanoyl-CoA + H+ + NADH ⇌ (S)-3-Hydroxydodecanoyl-CoA + NAD+ | cytosol | 1.1.1.35 | (I35_RS26810 and (I35_RS34285 or WL90_RS14210 [WP_006497386.1] or I35_RS09480 or I35_RS27315 or WP_006498956.1 or WL90_RS09940 [WP_006483901.1] or I35_RS05695 or WP_043206209.1 or I35_RS14745 or WP_006497634.1 or WP_006494699.1 or I35_RS13940)) or (I35_RS13940 or WP_006494699.1 or WP_006497634.1 or I35_RS14745 or WP_043206209.1 or I35_RS34285 or WL90_RS14210 [WP_006497386.1] or I35_RS05695 or WL90_RS09940 [WP_006483901.1] or WP_006498956.1 or I35_RS27315 or I35_RS09480) | -
ECOAH5: 3-hydroxyacyl-CoA dehydratase (3-hydroxydodecanoyl-CoA) | (S)-3-Hydroxydodecanoyl-CoA ⇌ trans-Dodec-2-enoyl-CoA + H2O | cytosol | 4.2.1.17 | I35_RS13940 or WL90_RS11775 [WP_006484890.1] or WL90_RS29005 [WP_006481536.1] or WP_043206093.1 or WP_006495098.1 or WP_006495425.1 or WP_006494773.1 or I35_RS21725 or I35_RS13930 or I35_RS07305 or WL90_RS23965 [WP_006488766.1] or I35_RS14745 or I35_RS14890 or WP_043204660.1 or WP_006497385.1 or WL90_RS02450 [WP_006491102.1] or WP_006495157.1 or I35_RS09480 or I35_RS04015 or WP_006498840.1 | -
ACOAD5f: acyl-CoA dehydrogenase (dodecanoyl-CoA) | Dodecanoyl-CoA (n-C12:0CoA) + FAD ⇌ trans-Dodec-2-enoyl-CoA + FADH2 | cytosol | 1.3.3.6, 1.3.8.7, 1.3.8.8 | WP_006483124.1 or I35_RS23965 | -
ACOAD5rev: acyl-CoA dehydrogenase (dodecanoyl-CoA), reversed | trans-Dodec-2-enoyl-CoA + H+ + NADH → Dodecanoyl-CoA (n-C12:0CoA) + NAD+ | cytosol | 1.3.8.7, 1.3.8.8 | I35_RS22440 or I35_RS28065 or I35_RS31830 | -
HACD6: 3-hydroxyacyl-CoA dehydrogenase (3-oxotetradecanoyl-CoA) | 3-Oxotetradecanoyl-CoA + H+ + NADH ⇌ (S)-3-Hydroxytetradecanoyl-CoA + NAD+ | cytosol | 1.1.1.35 | (I35_RS26810 and (I35_RS27315 or I35_RS09480 or WL90_RS09940 [WP_006483901.1] or I35_RS05695 or WP_006498956.1 or I35_RS34285 or WL90_RS14210 [WP_006497386.1] or WP_006497634.1 or WP_006494699.1 or I35_RS14745 or WP_043206209.1 or I35_RS13940)) or (WP_043206209.1 or I35_RS14745 or WP_006497634.1 or WP_006494699.1 or I35_RS13940 or WL90_RS14210 [WP_006497386.1] or I35_RS34285 or I35_RS09480 or I35_RS27315 or WP_006498956.1 or WL90_RS09940 [WP_006483901.1] or I35_RS05695) | -
HACD7: 3-hydroxyacyl-CoA dehydrogenase (3-oxohexadecanoyl-CoA) | 3-oxopalmitoyl-CoA(4-) + H+ + NADH ⇌ (S)-3-Hydroxyhexadecanoyl-CoA + NAD+ | cytosol | 1.1.1.35 | ((I35_RS34285 or WL90_RS14210 [WP_006497386.1] or I35_RS05695 or WL90_RS09940 [WP_006483901.1] or WP_006498956.1 or I35_RS27315 or I35_RS09480 or I35_RS13940 or WP_006494699.1 or WP_006497634.1 or I35_RS14745 or WP_043206209.1) and I35_RS26810) or (I35_RS09480 or I35_RS27315 or WP_006498956.1 or WL90_RS09940 [WP_006483901.1] or I35_RS05695 or WL90_RS14210 [WP_006497386.1] or I35_RS34285 or WP_043206209.1 or I35_RS14745 or WP_006497634.1 or WP_006494699.1 or I35_RS13940) | -
HADPCOADH3: 3-hydroxyadipyl-CoA dehydrogenase (NADH) | (3S)-3-Hydroxyadipyl-CoA + NAD+ → H+ + NADH + 3-Oxoadipyl-CoA | cytosol | 1.1.1.35 | ((WP_006497634.1 or WP_006494699.1 or I35_RS14745 or WP_043206209.1 or I35_RS13940 or I35_RS27315 or I35_RS09480 or WL90_RS09940 [WP_006483901.1] or I35_RS05695 or WP_006498956.1 or I35_RS34285 or WL90_RS14210 [WP_006497386.1]) and I35_RS26810) or (WP_043206209.1 or I35_RS14745 or WP_006494699.1 or WP_006497634.1 or I35_RS13940 or I35_RS09480 or I35_RS27315 or WP_006498956.1 or WL90_RS09940 [WP_006483901.1] or I35_RS05695 or WL90_RS14210 [WP_006497386.1] or I35_RS34285) | -
RE0577C: Palmitoyl Coenzyme A Hydrolase | arachidyl coenzyme A + H2O ⇌ arachidate + CoA + H+ | cytosol | - | WP_006498767.1 or I35_RS06795 | -
RE0578C: Palmitoyl Coenzyme A Hydrolase | docosanoylcoa + H2O ⇌ CoA + Behenic acid + H+ | cytosol | - | I35_RS13385 or WP_006496503.1 | -
RE0579C: Palmitoyl Coenzyme A Hydrolase | H2O + tetracosanoyl-CoA (n-C24:0CoA) ⇌ CoA + H+ + lignocerate | cytosol | 3.1.2.2 | WP_006496503.1 or I35_RS13385 | -
RE3237C: RE3237 | H2O + nervonyl coenzyme A ⇌ CoA + H+ + nervonate | cytosol | - | WP_006496503.1 or I35_RS13385 | -
RE3238C: RE3238 | 11-cis-eicosenoyl-CoA + H2O ⇌ Eicosenoic acid + CoA + H+ | cytosol | - | I35_RS13385 or WP_006496503.1 | -
RE3239C: RE3239 | cis-13-docosenoyl-CoA + H2O ⇌ CoA + docosenoic acid (C22:1) + H+ | cytosol | - | I35_RS13385 or WP_006496503.1 | -
3HAD10M12: 10-methyl-3-hydroxy-dodecanoyl-ACP hydro-lyase | 10-methyl-3-hydroxy-dodecanoyl-ACP → 10-methyl-trans-dodec-2-enoyl-ACP + H2O | cytosol | 4.2.1.59 | - | -
EAR10M12: 10mtddec2eACP[c][e]:nad[c]P+ oxidoreductase (A-specific) | 10-methyl-trans-dodec-2-enoyl-ACP + H+ + NADPH → 10-methyl-dodecanoyl-ACP + NADP+ | cytosol | 1.3.1.10 | - | -
3OAS10M12: 10-methyl-dodecanoyl-ACPmalonyl-[acyl-carrier-protein] C-acyltransferase (decarboxylating) | 10-methyl-dodecanoyl-ACP + H+ + Malonyl-[acyl-carrier protein] → 12-methyl-3-oxo-tetra-decanoyl-ACP + acyl carrier protein + CO2 | cytosol | 2.3.1.41 | I35_RS04975 and I35_RS04955 | -